Glutathione metabolism in Limosilactobacillus reuteri
Subsystem of Lactobacillus reuteri strain I49 (Tjmoutinho/Lactobacillus), a genome-scale metabolic model of Limosilactobacillus reuteri. It holds 4 reactions and 5 genes.
The model file names no subsystems; reactions are grouped by the subsystem or pathway that their identifiers have in BiGG, VMH, KEGG or MetaCyc, so a group may be only a fragment of its pathway.

- H2O + Cys-Gly ⇌ Glycine + L-Cysteine in the cytosol. L-cysteinylglycine dipeptidase (EC 3.4.11.1, 3.4.11.2, 3.4.11.23), encoded by 1598_._258_._peg_._1039 or 1598_._258_._peg_._838.
- ATP + L-Glutamate + L-Cysteine → ADP + Phosphate + H+ + gamma-Glutamylcysteine in the cytosol. L-Glutamate:L-cysteine gamma-ligase (ADP-forming) (EC 6.3.2.2), encoded by 1598_._258_._peg_._1049 or 1598_._258_._peg_._1688.
- L-Glutamate + Cys-Gly → H2O + GSH in the cytosol. glutathione gamma-glutamylaminopeptidase (EC 2.3.2.2, 3.4.19.13), no gene assigned.
- 2 GSH + H2S2O3 ⇌ H+ + Sulfite + Oxidized glutathione + H2S in the cytosol. Thiosulfate:thiol sulfurtransferase (EC 2.8.1.3), encoded by 1598_._258_._peg_._327.